Aromatic Compounds Degradation, B Ketoadipate pathway in an organism or community that the file does not name
Subsystem of P3_C10 (Mvgnu/glyclact), a genome-scale metabolic model of an organism or community that the file does not name. It holds 5 reactions and 1 gene.
The model file names no subsystems; reactions are grouped by the subsystem or pathway that their identifiers have in BiGG, VMH, KEGG or MetaCyc, so a group may be only a fragment of its pathway.

reaction | equation | compartment | EC | gene rule | PMID
3-oxoadipate enol-lactone hydrolase | 5-Oxo-4,5-dihydrofuran-2-acetate + H2O → 3-Oxoadipate + H+ | cytosol | 3.1.1.24 | - | -
3-oxoadipate CoA-transferase | 3-Oxoadipate + Succinyl-CoA → 3-Oxoadipyl-CoA + Succinate | cytosol | 2.8.3.6 | - | -
Vanillateoxygen oxidoreductase  demethylating | H+ + Nicotinamide adenine dinucleotide - reduced + O2 + Vanillate → 3,4-Dihydroxybenzoate + Formaldehyde + H2O + Nicotinamide adenine dinucleotide | cytosol | 1.14.13.82 | DEICAJGL_01906 | -
Protocatechuate 3 4 dioxygenase | 3,4-Dihydroxybenzoate + O2 → Cis,cis-Butadiene-1,2,4-tricarboxylate + 2 H+ | cytosol | 1.13.11.3 | - | -
3 carboxy cis cis muconate cycloisomerase | Cis,cis-Butadiene-1,2,4-tricarboxylate + H+ → 4-Carboxymuconolactone | cytosol | 5.5.1.2 | - | -